# Cardiolipin Biosynthesis CL(i-13:0/17:0/i-17:0/i-17:0) (SMP0237317)

Organism: Homo sapiens
Category: Metabolite Pathway / Metabolic

## Description
Cardiolipin (CL) is an important component of the inner mitochondrial membrane where it constitutes about 20% of the total lipid composition. It is essential for the optimal function of numerous enzymes that are involved in mitochondrial energy metabolism (Wikipedia). Cardiolipin biosynthesis occurs mainly in the mitochondria, but there also exists an alternative synthesis route for CDP-diacylglycerol that takes place in the endoplasmic reticulum. This second route may supplement this pathway. All membrane-localized enzymes are coloured dark green in the image. First, dihydroxyacetone phosphate (or glycerone phosphate) from glycolysis is used by the cytosolic enzyme glycerol-3-phosphate dehydrogenase [NAD(+)] to synthesize sn-glycerol 3-phosphate. Second, the mitochondrial outer membrane enzyme glycerol-3-phosphate acyltransferase esterifies an acyl-group to the sn-1 position of sn-glycerol 3-phosphate to form 1-acyl-sn-glycerol 3-phosphate (lysophosphatidic acid or LPA). Third, the enzyme 1-acyl-sn-glycerol-3-phosphate acyltransferase converts LPA into phosphatidic acid (PA or 1,2-diacyl-sn-glycerol 3-phosphate) by esterifying an acyl-group to the sn-2 position of the glycerol backbone. PA is then transferred to the inner mitochondrial membrane to continue cardiolipin synthesis. Fourth, magnesium-dependent phosphatidate cytidylyltransferase catalyzes the conversion of PA into CDP-diacylglycerol. Fifth, CDP-diacylglycerol--glycerol-3-phosphate 3-phosphatidyltransferase synthesizes phosphatidylglycerophosphate (PGP). Sixth, phosphatidylglycerophosphatase and protein-tyrosine phosphatase dephosphorylates PGP to form phosphatidylglycerol (PG). Last, cardiolipin synthase catalyzes the synthesis of cardiolipin by transferring a phosphatidyl group from a second CDP-diacylglycerol to PG. It requires a divalent metal cation cofactor.

## Reactions among these elements
1. Dihydroxyacetone phosphate + NADH => Glycerol 3-phosphate + NAD; enzyme: Glycerol-3-phosphate dehydrogenase [NAD(+)], cytoplasmic (GPD1)
2. Isotridecanoyl-CoA + Glycerol 3-phosphate => Coenzyme A + LysoPA(i-13:0/0:0); enzyme: Glycerol-3-phosphate acyltransferase (GPAM)

## Proteins
Glycerol-3-phosphate dehydrogenase [NAD(+)], cytoplasmic (GPD1, P21695); 1-Acyl-sn-glycerol-3-phosphate acyltransferase epsilon (AGPAT5, Q9NUQ2); Phosphatidate cytidylyltransferase 2 (CDS2, O95674); CDP-diacylglycerol--glycerol-3-phosphate 3-phosphatidyltransferase, mitochondrial (PGS1, Q32NB8); Phosphatidylglycerophosphatase and protein-tyrosine phosphatase 1 (PTPMT1, Q8WUK0); Cardiolipin synthase (CRLS1, Q9UJA2); Glycerol-3-phosphate acyltransferase

## Genes in the diagram
GPAM

## Metabolites
CDP-DG(i-17:0/i-17:0); Coenzyme A; Cytidine monophosphate; Cytidine triphosphate; Dihydroxyacetone phosphate; Glycerol 3-phosphate; Heptadecanoyl-CoA; Hydrogen Ion; Isotridecanoyl-CoA; LysoPA(i-13:0/0:0); NAD; NADH; PG(16:0/16:0); Phosphate; Pyrophosphate; Water

## References
PMID 16678169, PMID 21173190, PMID 22409430, PMID 16460752, PMID 24549054, PMID 7772607, PMID 14702039, PMID 17974005